Cardiolipin Biosynthesis CL(12:0/i-12:0/i-13:0/15:0) (SMP0192949, PW194641)

Organism: Homo sapiens
Category: Metabolite Pathway / Metabolic

Reactions among these elements
1. Dihydroxyacetone phosphate + NADH => Glycerol 3-phosphate + NAD; catalyst: Glycerol-3-phosphate dehydrogenase [NAD(+)], cytoplasmic (GPD1)
2. Lauroyl-CoA + Glycerol 3-phosphate => Coenzyme A + LysoPA(12:0/0:0); catalyst: Glycerol-3-phosphate acyltransferase (GPAM), glycerol-3-phosphate acyltransferase

Proteins
Glycerol-3-phosphate dehydrogenase [NAD(+)], cytoplasmic (GPD1, P21695); 1-Acyl-sn-glycerol-3-phosphate acyltransferase epsilon (AGPAT5, Q9NUQ2); Phosphatidate cytidylyltransferase 2 (CDS2, O95674); CDP-diacylglycerol--glycerol-3-phosphate 3-phosphatidyltransferase, mitochondrial (PGS1, Q32NB8); Phosphatidylglycerophosphatase and protein-tyrosine phosphatase 1 (PTPMT1, Q8WUK0); Cardiolipin synthase (CRLS1, Q9UJA2); Glycerol-3-phosphate acyltransferase

Genes in the diagram
GPAM

Metabolites
Coenzyme A; Cytidine monophosphate; Cytidine triphosphate; Dihydroxyacetone phosphate; Glycerol 3-phosphate; Hydrogen Ion; Isododecanoyl-CoA; Lauroyl-CoA; LysoPA(12:0/0:0); NAD; NADH; PG(16:0/16:0); Phosphate; Pyrophosphate; Water

Summary
Cardiolipin (CL) is an important component of the inner mitochondrial membrane where it constitutes about 20% of the total lipid composition. It is essential for the optimal function of numerous enzymes that are involved in mitochondrial energy metabolism (Wikipedia). Cardiolipin biosynthesis occurs mainly in the mitochondria, but there also exists an alternative synthesis route for CDP-diacylglycerol that takes place in the endoplasmic reticulum. This second route may supplement this pathway. All membrane-localized enzymes are coloured dark green in the image. First, dihydroxyacetone phosphate (or glycerone phosphate) from glycolysis is used by the cytosolic enzyme glycerol-3-phosphate dehydrogenase [NAD(+)] to synthesize sn-glycerol 3-phosphate. Second, the mitochondrial outer membrane enzyme glycerol-3-phosphate acyltransferase esterifies an acyl-group to the sn-1 position of sn-glycerol 3-phosphate to form 1-acyl-sn-glycerol 3-phosphate (lysophosphatidic acid or LPA). Third, the enzyme 1-acyl-sn-glycerol-3-phosphate acyltransferase converts LPA into phosphatidic acid (PA or 1,2-diacyl-sn-glycerol 3-phosphate) by esterifying an acyl-group to the sn-2 position of the glycerol backbone. PA is then transferred to the inner mitochondrial membrane to continue cardiolipin synthesis. Fourth, magnesium-dependent phosphatidate cytidylyltransferase catalyzes the conversion of PA into CDP-diacylglycerol. Fifth, CDP-diacylglycerol--glycerol-3-phosphate 3-phosphatidyltransferase synthesizes phosphatidylglycerophosphate (PGP). Sixth, phosphatidylglycerophosphatase and protein-tyrosine phosphatase dephosphorylates PGP to form phosphatidylglycerol (PG). Last, cardiolipin synthase catalyzes the synthesis of cardiolipin by transferring a phosphatidyl group from a second CDP-diacylglycerol to PG. It requires a divalent metal cation cofactor.

References
PMID 16678169, PMID 21173190, PMID 22409430, PMID 16460752, PMID 24549054, PMID 7772607, PMID 14702039, PMID 17974005